Fatty acid metabolism - Ligilactobacillus animalis
KEGG pathway lani01212
Organism: Ligilactobacillus animalis (Prokaryotes > Bacteria > Bacilli > Ligilactobacillus)
The steps and any description are KEGG's general ones. This genome's genes are matched to them by orthology.
Only part of this genome's gene assignments is listed here.
Class: Pathway map

Fatty acid biosynthesis, elongation (module M00083, complete in this genome):
Step 1: Acetyl-[acyl-carrier protein] + Malonyl-[acyl-carrier protein] => Acetoacetyl-[acp]. Acetyl-[acyl-carrier protein] + Malonyl-[acyl-carrier protein] <=> Acetoacetyl-[acp] + CO2 + Acyl-carrier protein (R04355, EC 2.3.1.179). Catalysed by 3-oxoacyl-[acyl-carrier-protein] synthase II: fabF (FAX13_03195).
Step 2: Acetoacetyl-[acp] => (3R)-3-Hydroxybutanoyl-[acyl-carrier protein]. Reaction R04533.
Step 3: (3R)-3-Hydroxybutanoyl-[acyl-carrier protein] => But-2-enoyl-[acyl-carrier protein]. Reaction R04428.
Step 4: But-2-enoyl-[acyl-carrier protein] => Butyryl-[acp]. Butyryl-[acp] + NAD+ <=> But-2-enoyl-[acyl-carrier protein] + NADH + H+ (R04429, EC 1.3.1.9). Catalysed by enoyl-[acyl-carrier protein] reductase I: fabI (FAX13_03225). Alternatively: Butyryl-[acp] + NADP+ <=> But-2-enoyl-[acyl-carrier protein] + NADPH + H+ (R04430, EC 1.3.1.10). Catalysed by enoyl-[acyl-carrier protein] reductase I: fabI.
Step 5: Butyryl-[acp] + Malonyl-[acyl-carrier protein] => 3-Oxohexanoyl-[acp]. Butyryl-[acp] + Malonyl-[acyl-carrier protein] <=> 3-Oxohexanoyl-[acp] + CO2 + Acyl-carrier protein (R04952, EC 2.3.1.179). Catalysed by 3-oxoacyl-[acyl-carrier-protein] synthase II: fabF.
Step 6: 3-Oxohexanoyl-[acp] => (3R)-3-Hydroxyhexanoyl-[acyl-carrier protein]. Reaction R04953.
Step 7: (3R)-3-Hydroxyhexanoyl-[acyl-carrier protein] => trans-Hex-2-enoyl-[acp]. Reaction R04954.
Step 8: trans-Hex-2-enoyl-[acp] => Hexanoyl-[acp]. Hexanoyl-[acp] + NAD+ <=> trans-Hex-2-enoyl-[acp] + NADH + H+ (R04955, EC 1.3.1.9). Catalysed by enoyl-[acyl-carrier protein] reductase I: fabI. Alternatively: Hexanoyl-[acp] + NADP+ <=> trans-Hex-2-enoyl-[acp] + NADPH + H+ (R04956, EC 1.3.1.10). Catalysed by enoyl-[acyl-carrier protein] reductase I: fabI.
Step 9: Hexanoyl-[acp] + Malonyl-[acyl-carrier protein] => 3-Oxooctanoyl-[acp]. Hexanoyl-[acp] + Malonyl-[acyl-carrier protein] <=> 3-Oxooctanoyl-[acp] + CO2 + Acyl-carrier protein (R04957, EC 2.3.1.179). Catalysed by 3-oxoacyl-[acyl-carrier-protein] synthase II: fabF.
Step 10: 3-Oxooctanoyl-[acp] => (3R)-3-Hydroxyoctanoyl-[acyl-carrier protein]. Reaction R04536.
Step 11: (3R)-3-Hydroxyoctanoyl-[acyl-carrier protein] => trans-Oct-2-enoyl-[acp]. Reaction R04537.
Step 12: trans-Oct-2-enoyl-[acp] => Octanoyl-[acp]. Octanoyl-[acp] + NAD+ <=> trans-Oct-2-enoyl-[acp] + NADH + H+ (R04958, EC 1.3.1.9). Catalysed by enoyl-[acyl-carrier protein] reductase I: fabI. Alternatively: Octanoyl-[acp] + NADP+ <=> trans-Oct-2-enoyl-[acp] + NADPH + H+ (R04959, EC 1.3.1.10). Catalysed by enoyl-[acyl-carrier protein] reductase I: fabI.
Step 13: Octanoyl-[acp] + Malonyl-[acyl-carrier protein] => 3-Oxodecanoyl-[acp]. Octanoyl-[acp] + Malonyl-[acyl-carrier protein] <=> 3-Oxodecanoyl-[acp] + CO2 + Acyl-carrier protein (R04960, EC 2.3.1.179). Catalysed by 3-oxoacyl-[acyl-carrier-protein] synthase II: fabF.
Step 14: 3-Oxodecanoyl-[acp] => (3R)-3-Hydroxydecanoyl-[acyl-carrier protein]. Reaction R04534.
Step 15: (3R)-3-Hydroxydecanoyl-[acyl-carrier protein] => trans-Dec-2-enoyl-[acp]. Reaction R04535.
Step 16: trans-Dec-2-enoyl-[acp] => Decanoyl-[acp]. Decanoyl-[acp] + NAD+ <=> trans-Dec-2-enoyl-[acp] + NADH + H+ (R04961, EC 1.3.1.9). Catalysed by enoyl-[acyl-carrier protein] reductase I: fabI. Alternatively: Decanoyl-[acp] + NADP+ <=> trans-Dec-2-enoyl-[acp] + NADPH + H+ (R04962, EC 1.3.1.10). Catalysed by enoyl-[acyl-carrier protein] reductase I: fabI.
Step 17: Decanoyl-[acp] + Malonyl-[acyl-carrier protein] => 3-Oxododecanoyl-[acp]. Decanoyl-[acp] + Malonyl-[acyl-carrier protein] <=> 3-Oxododecanoyl-[acp] + CO2 + Acyl-carrier protein (R04963, EC 2.3.1.179). Catalysed by 3-oxoacyl-[acyl-carrier-protein] synthase II: fabF.
Step 18: 3-Oxododecanoyl-[acp] => (3R)-3-Hydroxydodecanoyl-[acyl-carrier protein]. Reaction R04964.
Step 19: (3R)-3-Hydroxydodecanoyl-[acyl-carrier protein] => trans-Dodec-2-enoyl-[acp]. Reaction R04965.
Step 20: trans-Dodec-2-enoyl-[acp] => Dodecanoyl-[acyl-carrier protein]. Dodecanoyl-[acyl-carrier protein] + NAD+ <=> trans-Dodec-2-enoyl-[acp] + NADH + H+ (R04724, EC 1.3.1.9). Catalysed by enoyl-[acyl-carrier protein] reductase I: fabI. Alternatively: Dodecanoyl-[acyl-carrier protein] + NADP+ <=> trans-Dodec-2-enoyl-[acp] + NADPH + H+ (R04725, EC 1.3.1.10). Catalysed by enoyl-[acyl-carrier protein] reductase I: fabI.
Step 21: Dodecanoyl-[acyl-carrier protein] + Malonyl-[acyl-carrier protein] => 3-Oxotetradecanoyl-[acp]. Dodecanoyl-[acyl-carrier protein] + Malonyl-[acyl-carrier protein] <=> 3-Oxotetradecanoyl-[acp] + CO2 + Acyl-carrier protein (R04726, EC 2.3.1.179). Catalysed by 3-oxoacyl-[acyl-carrier-protein] synthase II: fabF.
Step 22: 3-Oxotetradecanoyl-[acp] => (3R)-3-Hydroxytetradecanoyl-[acyl-carrier protein]. Reaction R04566.
Step 23: (3R)-3-Hydroxytetradecanoyl-[acyl-carrier protein] => trans-Tetradec-2-enoyl-[acp]. Reaction R04568.
Step 24: trans-Tetradec-2-enoyl-[acp] => Tetradecanoyl-[acp]. Tetradecanoyl-[acp] + NAD+ <=> trans-Tetradec-2-enoyl-[acp] + NADH + H+ (R04966, EC 1.3.1.9). Catalysed by enoyl-[acyl-carrier protein] reductase I: fabI. Alternatively: Tetradecanoyl-[acp] + NADP+ <=> trans-Tetradec-2-enoyl-[acp] + NADPH + H+ (R04967, EC 1.3.1.10). Catalysed by enoyl-[acyl-carrier protein] reductase I: fabI.
Step 25: Tetradecanoyl-[acp] + Malonyl-[acyl-carrier protein] => 3-Oxohexadecanoyl-[acp]. Tetradecanoyl-[acp] + Malonyl-[acyl-carrier protein] <=> 3-Oxohexadecanoyl-[acp] + CO2 + Acyl-carrier protein (R04968, EC 2.3.1.179). Catalysed by 3-oxoacyl-[acyl-carrier-protein] synthase II: fabF.
Step 26: 3-Oxohexadecanoyl-[acp] => (3R)-3-Hydroxypalmitoyl-[acyl-carrier protein]. Reaction R04543.
Step 27: (3R)-3-Hydroxypalmitoyl-[acyl-carrier protein] => trans-Hexadec-2-enoyl-[acp]. Reaction R04544.
Step 28: trans-Hexadec-2-enoyl-[acp] => Hexadecanoyl-[acp]. Hexadecanoyl-[acp] + NAD+ <=> trans-Hexadec-2-enoyl-[acp] + NADH + H+ (R04969, EC 1.3.1.9). Catalysed by enoyl-[acyl-carrier protein] reductase I: fabI. Alternatively: Hexadecanoyl-[acp] + NADP+ <=> trans-Hexadec-2-enoyl-[acp] + NADPH + H+ (R04970, EC 1.3.1.10). Catalysed by enoyl-[acyl-carrier protein] reductase I: fabI.

Further reactions:
  Acetyl-CoA => Malonyl-CoA. ATP + Acetyl-CoA + HCO3- <=> ADP + Orthophosphate + Malonyl-CoA (R00742, EC 6.4.1.2). Catalysed by acetyl-CoA carboxylase, biotin carboxylase subunit: accC (FAX13_03210); acetyl-CoA carboxylase carboxyl transferase subunit beta: accD (FAX13_03215); acetyl-CoA carboxylase biotin carboxyl carrier protein: accB (FAX13_03200).
  Hexadecanoyl-[acp] => 3-Oxostearoyl-[acp]. Hexadecanoyl-[acp] + Malonyl-[acyl-carrier protein] <=> 3-Oxostearoyl-[acp] + Acyl-carrier protein + CO2 (R07762, EC 2.3.1.179). Catalysed by 3-oxoacyl-[acyl-carrier-protein] synthase II: fabF.
  (2E)-Octadecenoyl-[acp] => Octadecanoyl-[acyl-carrier protein]. (2E)-Octadecenoyl-[acp] + NADH + H+ <=> Octadecanoyl-[acyl-carrier protein] + NAD+ (R07765, EC 1.3.1.9). Catalysed by enoyl-[acyl-carrier protein] reductase I: fabI.

Modules complete in this genome:
  Fatty acid biosynthesis, elongation (M00083)
